One subsystem of SRR9275136.asm1 (Gibbons-Lab/2021_microbiome_course_data), a genome-scale metabolic model of an organism or community that the file does not name: 4 reactions and 1 gene.
The model file names no subsystems; reactions are grouped by the subsystem or pathway that their identifiers have in BiGG, VMH, KEGG or MetaCyc, so a group may be only a fragment of its pathway.

reaction | equation | compartment | EC | gene rule | PMID
Fatty acid biosynthesis (n-C14:1) | Dodecanoyl-ACP (n-C12:0ACP) + 2 H+ + Malonyl-[acyl-carrier protein] + NADPH => Acyl carrier protein + CO2 + H2O + NADP+ + Cis-tetradec-7-enoyl-[acyl-carrier protein] (n-C14:1) | cytosol | - | k141_28_50 | -
B-ketoacyl synthetase (octadecanoate) | Acetyl-CoA + 23 H+ + 8 Malonyl CoA + 16 NADPH => 8 CO2 + 9 CoA + 7 H2O + 16 NADP+ + Octadecanoate (n-C18:0) | cytosol | 2.3.1.41 | k141_28_50 | -
B-ketoacyl synthetase (n-C18:1) | Acetyl-CoA + 22 H+ + 8 Malonyl CoA + 15 NADPH => 8 CO2 + 9 CoA + 7 H2O + 15 NADP+ + Octadecenoate (n-C18:1) | cytosol | - | k141_28_50 | -
B-ketoacyl synthetase (n-C16:1) | Acetyl-CoA + 19 H+ + 7 Malonyl CoA + 13 NADPH => 7 CO2 + 8 CoA + 6 H2O + Hexadecenoate (n-C16:1) + 13 NADP+ | cytosol | - | k141_28_50 | -

Subsystem: Fatty acid synthesis